One subsystem of Medicago_truncatula_SEED_model (dengxiao01/model_contorl), a genome-scale metabolic model of Medicago truncatula: 6 reactions and 2 genes.
The model file names no subsystems; reactions are grouped by the subsystem or pathway that their identifiers have in BiGG, VMH, KEGG or MetaCyc, so a group may be only a fragment of its pathway.

- NADPH + O2 + H+ + Palmitate -> H2O + NADP + 16-Hydroxypalmitate in the cytosol_0. Hexadecanoic acid:fatty acid omega-hydroxylase (EC 1.14.-.-, 1.14.13.-), encoded by Medtr8g030590.1 or Medtr8g098435.1.
- NADPH + O2 + H+ + Palmitate -> H2O + NADP + 16-Hydroxypalmitate in the endoplasmic_Reticulum_0. Hexadecanoic acid:fatty acid omega-hydroxylase (EC 1.14.-.-, 1.14.13.-), encoded by Medtr8g030590.1 or Medtr8g098435.1.
- NADPH + O2 + H+ + 8-(3-octyloxiran-2-yl)octanoate -> H2O + NADP + 18,9(10)-HEpSTA(1-) in the cytosol_0. cis 9 10 epoxystearate NADPH oxygen oxidoreductase 18 hydroxylating (EC 1.14.-.-, 1.14.13.-), encoded by Medtr8g030590.1 or Medtr8g098435.1.
- NADPH + O2 + H+ + 8-(3-octyloxiran-2-yl)octanoate -> H2O + NADP + 18,9(10)-HEpSTA(1-) in the endoplasmic_Reticulum_0. cis 9 10 epoxystearate NADPH oxygen oxidoreductase 18 hydroxylating r0 (EC 1.14.-.-, 1.14.13.-), encoded by Medtr8g030590.1 or Medtr8g098435.1.
- NADPH + O2 + H+ + 9,10-Dihydroxystearic acid -> H2O + NADP + 9,10,18-Trihydroxystearate in the cytosol_0. 9,10-dihydroxystearate,NADPH:oxygen oxidoreductase (18-hydroxylating) (EC 1.14.-.-, 1.14.13.-), encoded by Medtr8g030590.1 or Medtr8g098435.1.
- NADPH + O2 + H+ + 9,10-Dihydroxystearic acid -> H2O + NADP + 9,10,18-Trihydroxystearate in the endoplasmic_Reticulum_0. 9,10-dihydroxystearate,NADPH:oxygen oxidoreductase (18-hydroxylating) (EC 1.14.-.-, 1.14.13.-), encoded by Medtr8g030590.1 or Medtr8g098435.1.

Genes: Medtr8g030590.1, Medtr8g098435.1

Subsystem: Cutin, suberine and wax biosynthesis